A KEGG organism pathway
Organism: Ostreococcus tauri (Eukaryotes > Plants > Green algae > Mamiellophyceae) (part 3 of 3)
Derived from the reference map by orthology, which does not show that the pathway is active here.

## Further reactions
* Ammonia <=> L-Glutamine. L-Glutamine + H2O <=> L-Glutamate + Ammonia (R00256, EC 6.3.5.5). Catalysed by carbamoyl-phosphate synthase large subunit: OT_ostta08g02510; carbamoyl-phosphate synthase small subunit: OT_ostta17g01160.
* L-Proline <=> (S)-1-Pyrroline-5-carboxylate. L-Proline + NAD+ <=> (S)-1-Pyrroline-5-carboxylate + NADH + H+ (R01248, EC 1.5.1.2). Catalysed by pyrroline-5-carboxylate reductase: OT_ostta13g00100.
* L-Proline <=> (S)-1-Pyrroline-5-carboxylate. L-Proline + NADP+ <=> (S)-1-Pyrroline-5-carboxylate + NADPH + H+ (R01251, EC 1.5.1.2). Catalysed by pyrroline-5-carboxylate reductase: OT_ostta13g00100.
* L-Proline <=> (S)-1-Pyrroline-5-carboxylate. L-Proline + Quinone <=> (S)-1-Pyrroline-5-carboxylate + Hydroquinone (R01253, EC 1.5.5.2). Catalysed by proline dehydrogenase: OT_ostta04g02910.
* ATP + Glycerol <=> ADP + sn-Glycerol 3-phosphate (R00847, EC 2.7.1.30). Catalysed by glycerol kinase: OT_ostta03g00820.
* ADP <=> ATP. ATP + H2O <=> ADP + Orthophosphate (R00086, EC 3.6.1.5). Catalysed by apyrase: OT_ostta04g01140.
* Links 1-Acylglycerol and Glycerol. 1-Acylglycerol + H2O <=> Glycerol + Fatty acid (R01351, EC 3.1.1.23). Catalysed by acylglycerol lipase: OT_ostta05g02845, OT_ostta17g01290.
* Links D-Glyceraldehyde and D-Glycerate. D-Glyceraldehyde + NAD+ + H2O <=> D-Glycerate + NADH + H+ (R01752, EC 1.2.1.3). Catalysed by aldehyde dehydrogenase (NAD+): OT_ostta01g04230.
* Links Triacylglycerol and 1,2-Diacyl-sn-glycerol. Triacylglycerol + H2O <=> 1,2-Diacyl-sn-glycerol + Fatty acid (R02250, EC 3.1.1.3). Catalysed by TAG lipase / steryl ester hydrolase / phospholipase A2 / LPA acyltransferase: OT_ostta06g03200, OT_ostta17g02080.
* 1,2-Diacyl-sn-glycerol <=> Phosphatidate. Phosphatidate + H2O <=> 1,2-Diacyl-sn-glycerol + Orthophosphate (R02239, EC 3.1.3.4). Catalysed by phosphatidate phosphatase LPIN: OT_ostta07g00680; diacylglycerol diphosphate phosphatase / phosphatidate phosphatase: OT_ostta03g02130.
* Phosphatidate <=> CDP-diacylglycerol. CTP + Phosphatidate <=> Diphosphate + CDP-diacylglycerol (R01799, EC 2.7.7.41). Catalysed by phosphatidate cytidylyltransferase: OT_ostta04g03470, OT_ostta07g00880.
* Phosphatidate <=> 1-Acyl-sn-glycerol 3-phosphate. Phosphatidate + CoA <=> 1-Acyl-sn-glycerol 3-phosphate + Acyl-CoA (R02241, EC 2.3.1.51). Catalysed by 1-acyl-sn-glycerol-3-phosphate acyltransferase: OT_ostta07g03340; lysophospholipid acyltransferase: OT_ostta18g00810; TAG lipase / steryl ester hydrolase / phospholipase A2 / LPA acyltransferase: OT_ostta06g03200, OT_ostta17g02080.
* 1,2-Diacyl-sn-glycerol <=> Phosphatidate. ATP + 1,2-Diacyl-sn-glycerol <=> ADP + Phosphatidate (R02240, EC 2.7.1.107). Catalysed by diacylglycerol kinase (ATP): OT_ostta04g02240, OT_ostta07g02360.
* Links 1,2-Diacyl-sn-glycerol and Triacylglycerol. Phospholipid + 1,2-Diacyl-sn-glycerol <=> Lysophospholipid + Triacylglycerol (R05333, EC 2.3.1.158). Catalysed by phospholipid:diacylglycerol acyltransferase: OT_ostta09g03210.
* Links Triacylglycerol and 1,2-Diacyl-sn-glycerol. Triacylglycerol + CoA <=> 1,2-Diacyl-sn-glycerol + Acyl-CoA (R02251, EC 2.3.1.20). Catalysed by diacylglycerol O-acyltransferase 2, plant: OT_ostta16g00910.
* Links 1,2-Diacyl-sn-glycerol and Sulfoquinovosyldiacylglycerol. UDP-6-sulfoquinovose + 1,2-Diacyl-sn-glycerol <=> Sulfoquinovosyldiacylglycerol + UDP (R06867). Catalysed by sulfoquinovosyltransferase: OT_ostta15g01110.
* Phosphatidylcholine <=> (9Z,12Z,15Z)-Octadecatrienoic acid. Phosphatidylcholine + H2O <=> 1-Acyl-sn-glycero-3-phosphocholine + (9Z,12Z,15Z)-Octadecatrienoic acid (R07859, EC 3.1.1.4). Catalysed by TAG lipase / steryl ester hydrolase / phospholipase A2 / LPA acyltransferase: OT_ostta06g03200, OT_ostta17g02080.
* Phosphatidylethanolamine <=> 1,2-Diacyl-sn-glycerol. CDP-ethanolamine + 1,2-Diacyl-sn-glycerol <=> CMP + Phosphatidylethanolamine (R02057, EC 2.7.8.1). Catalysed by choline/ethanolamine phosphotransferase: OT_ostta07g02580.
* Phosphatidylserine <=> Phosphatidylethanolamine. Phosphatidylethanolamine + L-Serine <=> Phosphatidylserine + Ethanolamine (R07376, EC 2.7.8.29). Catalysed by phosphatidylserine synthase 2: OT_ostta11g01160.
* ADP <=> ATP. ATP + NDP <=> ADP + Nucleoside triphosphate (R00331, EC 2.7.4.6). Catalysed by nucleoside-diphosphate kinase: OT_ostta11g02505, OT_ostta11g03110, OT_ostta15g00150.
* L-Glutamate 5-semialdehyde <=> L-Glutamyl 5-phosphate. L-Glutamate 5-semialdehyde + Orthophosphate + NADP+ <=> L-Glutamyl 5-phosphate + NADPH + H+ (R03313, EC 1.2.1.41). Catalysed by delta-1-pyrroline-5-carboxylate synthetase: OT_ostta10g02570.
* N-Acetyl-L-glutamate 5-semialdehyde <=> N-Acetyl-L-glutamate 5-phosphate. N-Acetyl-L-glutamate 5-semialdehyde + Orthophosphate + NADP+ <=> N-Acetyl-L-glutamate 5-phosphate + NADPH + H+ (R03443, EC 1.2.1.38). Catalysed by N-acetyl-gamma-glutamyl-phosphate reductase: OT_ostta14g01750.
* L-Ornithine <=> Putrescine. L-Ornithine <=> Putrescine + CO2 (R00670, EC 4.1.1.17). Catalysed by ornithine decarboxylase: OT_ostta04g03960.
* S-Adenosylmethioninamine + Putrescine <=> Spermidine. S-Adenosylmethioninamine + Putrescine <=> 5'-Methylthioadenosine + Spermidine (R01920, EC 2.5.1.16). Catalysed by spermidine synthase: OT_ostta11g01100.
* sn-Glycerol 3-phosphate <=> Glycerone phosphate. sn-Glycerol 3-phosphate + NAD+ <=> Glycerone phosphate + NADH + H+ (R00842, EC 1.1.1.8). Catalysed by glycerol-3-phosphate dehydrogenase (NAD+): OT_ostta01g03810, OT_ostta04g03930.
* sn-Glycerol 3-phosphate <=> Glycerone phosphate. sn-Glycerol 3-phosphate + FAD <=> Glycerone phosphate + FADH2 (R00848, EC 1.1.5.3). Catalysed by glycerol-3-phosphate dehydrogenase: OT_ostta03g01580.
* sn-Glycerol 3-phosphate <=> 1-Acyl-sn-glycerol 3-phosphate. sn-Glycerol 3-phosphate + Acyl-CoA <=> 1-Acyl-sn-glycerol 3-phosphate + CoA (R00851, EC 2.3.1.15). Catalysed by glycerol-3-phosphate O-acyltransferase 3/4: OT_ostta17g01150.
* D-Ribulose 5-phosphate <=> D-Xylulose 5-phosphate (R01529, EC 5.1.3.1). Catalysed by ribulose-phosphate 3-epimerase: OT_ostta06g01650, OT_ostta06g01760.
* 4-Hydroxy-3-polyprenylbenzoate <=> 3,4-Dihydroxy-5-polyprenylbenzoate. 4-Hydroxy-3-polyprenylbenzoate + 2 Reduced [2Fe-2S] ferredoxin + Oxygen + 2 H+ <=> 3,4-Dihydroxy-5-polyprenylbenzoate + 2 Oxidized [2Fe-2S] ferredoxin + H2O (R08770, EC 1.14.15.45). Catalysed by 4-hydroxy-3-polyprenylbenzoate 5-hydroxylase / 2-methoxy-6-polyprenylphenol 4-hydroxylase: OT_ostta10g00780.
* 3-Methoxy-4-hydroxy-5-polyprenylbenzoate <=> 2-Polyprenyl-6-methoxyphenol. 3-Methoxy-4-hydroxy-5-polyprenylbenzoate <=> 2-Polyprenyl-6-methoxyphenol + CO2 (R08772, EC 4.1.1.130). Catalysed by 4-hydroxy-3-methoxy-5-polyprenylbenzoate decarboxylase: OT_ostta02g01680.
* 2-Polyprenyl-6-methoxyphenol <=> 2-Polyprenyl-6-methoxy-1,4-benzoquinone. 2-Polyprenyl-6-methoxyphenol + Oxygen <=> 2-Polyprenyl-6-methoxy-1,4-benzoquinone + H2O (R08773, EC 1.14.13.-). Catalysed by 4-hydroxy-3-polyprenylbenzoate 5-hydroxylase / 2-methoxy-6-polyprenylphenol 4-hydroxylase: OT_ostta10g00780.
* 2-Polyprenyl-6-methoxy-1,4-benzoquinone <=> 2-Polyprenyl-3-methyl-6-methoxy-1,4-benzoquinone. 2-Polyprenyl-6-methoxy-1,4-benzoquinone + S-Adenosyl-L-methionine <=> 2-Polyprenyl-3-methyl-6-methoxy-1,4-benzoquinone + S-Adenosyl-L-homocysteine (R08774). Catalysed by 2-methoxy-6-polyprenyl-1,4-benzoquinol methylase: OT_ostta01g04250.
* D-Fructose 6-phosphate <=> D-Fructose 1,6-bisphosphate. ATP + D-Fructose 6-phosphate <=> ADP + D-Fructose 1,6-bisphosphate (R00756, EC 2.7.1.11). Catalysed by 6-phosphofructokinase 1: OT_ostta04g00380, OT_ostta14g01830.
* D-Fructose 1,6-bisphosphate <=> Glycerone phosphate + D-Glyceraldehyde 3-phosphate (R01068, EC 4.1.2.13). Catalysed by fructose-bisphosphate aldolase, class I: OT_ostta01g03040, OT_ostta03g00660, OT_ostta04g04420; fructose-bisphosphate aldolase, class II: OT_ostta10g01470.
* D-Glyceraldehyde 3-phosphate <=> Glycerone phosphate (R01015, EC 5.3.1.1). Catalysed by triosephosphate isomerase (TIM): OT_ostta09g00120.
* D-Glyceraldehyde 3-phosphate + D-Fructose 6-phosphate <=> D-Erythrose 4-phosphate + D-Xylulose 5-phosphate. D-Fructose 6-phosphate + D-Glyceraldehyde 3-phosphate <=> D-Erythrose 4-phosphate + D-Xylulose 5-phosphate (R01067, EC 2.2.1.1). Catalysed by transketolase: OT_ostta07g04370.
* D-Glyceraldehyde 3-phosphate + Sedoheptulose 7-phosphate <=> D-Xylulose 5-phosphate + D-Ribose 5-phosphate. Sedoheptulose 7-phosphate + D-Glyceraldehyde 3-phosphate <=> D-Ribose 5-phosphate + D-Xylulose 5-phosphate (R01641, EC 2.2.1.1). Catalysed by transketolase: OT_ostta07g04370.
* D-Ribose 5-phosphate <=> 5-Phospho-alpha-D-ribose 1-diphosphate. ATP + D-Ribose 5-phosphate <=> AMP + 5-Phospho-alpha-D-ribose 1-diphosphate (R01049, EC 2.7.6.1). Catalysed by ribose-phosphate pyrophosphokinase: OT_ostta02g00940.
* D-Ribose 5-phosphate <=> D-Ribulose 5-phosphate (R01056, EC 5.3.1.6). Catalysed by ribose 5-phosphate isomerase A: OT_ostta05g04130.
* D-Glyceraldehyde 3-phosphate + Sedoheptulose 7-phosphate <=> D-Erythrose 4-phosphate + D-Fructose 6-phosphate. Sedoheptulose 7-phosphate + D-Glyceraldehyde 3-phosphate <=> D-Erythrose 4-phosphate + D-Fructose 6-phosphate (R08575, EC 2.2.1.2). Catalysed by transaldolase: OT_ostta03g01410, OT_ostta17g01280.
* D-Fructose 6-phosphate <=> D-Fructose 1,6-bisphosphate. D-Fructose 1,6-bisphosphate + H2O <=> D-Fructose 6-phosphate + Orthophosphate (R00762, EC 3.1.3.11). Catalysed by fructose-1,6-bisphosphatase I: OT_ostta03g00350, OT_ostta09g00160, OT_ostta14g01010.
* 2-Oxoadipate <=> Glutaryl-CoA. 2-Oxoadipate + CoA + NAD+ <=> Glutaryl-CoA + CO2 + NADH + H+ (R01933, EC 1.2.1.-). Catalysed by dihydrolipoyl dehydrogenase: OT_ostta04g04830, OT_ostta11g02820; 2-oxoglutarate dehydrogenase E2 component (dihydrolipoamide succinyltransferase): OT_ostta02g04820.
* Cephalosporin C <=> (7R)-7-(5-Carboxy-5-oxopentanoyl)aminocephalosporinate. Cephalosporin C + H2O + Oxygen <=> (7R)-7-(5-Carboxy-5-oxopentanoyl)aminocephalosporinate + Ammonia + Hydrogen peroxide (R07400, EC 1.4.3.3). Catalysed by D-amino-acid oxidase: OT_ostta11g00550.
* Indole <=> L-Tryptophan. L-Serine + Indole <=> L-Tryptophan + H2O (R00674, EC 4.2.1.20). Catalysed by tryptophan synthase alpha chain: OT_ostta04g00300; tryptophan synthase beta chain: OT_ostta07g02810.
* S-Adenosyl-L-methionine <=> S-Adenosylmethioninamine. S-Adenosyl-L-methionine + H+ <=> S-Adenosylmethioninamine + CO2 (R00178, EC 4.1.1.50). Catalysed by S-adenosylmethionine decarboxylase: OT_ostta13g00860.
* L-Arginine <=> L-Citrulline. 2 L-Arginine + 4 Oxygen + 3 NADPH + 3 H+ <=> 2 Nitric oxide + 2 L-Citrulline + 3 NADP+ + 4 H2O (R00557, EC 1.14.13.39). Catalysed by nitric-oxide synthase, endothelial: OT_ostta17g00030.
* (S)-Malate <=> Fumarate. (S)-Malate <=> Fumarate + H2O (R01082, EC 4.2.1.2). Catalysed by fumarate hydratase, class I: OT_ostta04g01030; fumarate hydratase, class II: OT_ostta10g01370.
* D-Glucose 1-phosphate <=> alpha-D-Glucose 6-phosphate (R00959, EC 5.4.2.2). Catalysed by phosphoglucomutase: OT_ostta15g02520.
* alpha-D-Glucose 6-phosphate <=> beta-D-Glucose 6-phosphate (R02739, EC 5.1.3.15, 5.3.1.9). Catalysed by glucose-6-phosphate 1-epimerase: OT_ostta01g05290, OT_ostta04g00860, OT_ostta07g01550, OT_ostta09g03990; glucose-6-phosphate isomerase: OT_ostta11g02780.
* beta-D-Glucose 6-phosphate <=> D-Glucono-1,5-lactone 6-phosphate. beta-D-Glucose 6-phosphate + NADP+ <=> D-Glucono-1,5-lactone 6-phosphate + NADPH + H+ (R02736, EC 1.1.1.363, 1.1.1.49). Catalysed by glucose-6-phosphate 1-dehydrogenase: OT_ostta05g04590.
* D-Glucono-1,5-lactone 6-phosphate <=> 6-Phospho-D-gluconate. D-Glucono-1,5-lactone 6-phosphate + H2O <=> 6-Phospho-D-gluconate (R02035, EC 3.1.1.31). Catalysed by 6-phosphogluconolactonase: OT_ostta16g01690, OT_ostta17g01010.
* 6-Phospho-D-gluconate <=> D-Ribulose 5-phosphate. 6-Phospho-D-gluconate + NADP+ <=> D-Ribulose 5-phosphate + CO2 + NADPH + H+ (R01528, EC 1.1.1.44). Catalysed by 6-phosphogluconate dehydrogenase: OT_ostta07g04260.
* 6-Phospho-D-gluconate <=> D-Ribulose 5-phosphate. 6-Phospho-D-gluconate + NAD+ <=> D-Ribulose 5-phosphate + CO2 + NADH + H+ (R10221, EC 1.1.1.343). Catalysed by 6-phosphogluconate dehydrogenase: OT_ostta07g04260.
* beta-D-Glucose 6-phosphate <=> D-Glucono-1,5-lactone 6-phosphate. beta-D-Glucose 6-phosphate + NAD+ <=> D-Glucono-1,5-lactone 6-phosphate + NADH + H+ (R10907, EC 1.1.1.363). Catalysed by glucose-6-phosphate 1-dehydrogenase: OT_ostta05g04590.
* alpha-D-Glucose 6-phosphate <=> beta-D-Fructose 6-phosphate (R02740, EC 5.3.1.9). Catalysed by glucose-6-phosphate isomerase: OT_ostta11g02780.
* alpha-D-Glucose 6-phosphate <=> D-Fructose 6-phosphate (R13199, EC 5.3.1.9). Catalysed by glucose-6-phosphate isomerase: OT_ostta11g02780.
* D-Glucose 1-phosphate <=> D-Glucose 6-phosphate (R08639, EC 5.4.2.2). Catalysed by phosphoglucomutase: OT_ostta15g02520.
* D-Glucose 6-phosphate <=> D-Glucose. ATP + D-Glucose <=> ADP + D-Glucose 6-phosphate (R00299, EC 2.7.1.2). Catalysed by glucokinase: OT_ostta02g00840.
* D-Glucose 6-phosphate <=> D-Fructose 6-phosphate (R00771, EC 5.3.1.9). Catalysed by glucose-6-phosphate isomerase: OT_ostta11g02780.
* D-Glucose 6-phosphate <=> 1D-myo-Inositol 3-phosphate (R07324, EC 5.5.1.4). Catalysed by myo-inositol-1-phosphate synthase: OT_ostta02g03070.
* 1D-myo-Inositol 3-phosphate <=> myo-Inositol. 1D-myo-Inositol 3-phosphate + H2O <=> myo-Inositol + Orthophosphate (R01187, EC 3.1.3.25). Catalysed by myo-inositol-1(or 4)-monophosphatase: OT_ostta15g02070; inositol-phosphate phosphatase / L-galactose 1-phosphate phosphatase: OT_ostta05g04730; inositol-phosphate phosphatase / L-galactose 1-phosphate phosphatase / histidinol-phosphatase: OT_ostta05g02610.
* Starch <=> D-Glucose 1-phosphate. Starch + Orthophosphate <=> Amylose + D-Glucose 1-phosphate (R02111, EC 2.4.1.1). Catalysed by glycogen phosphorylase: OT_ostta04g01980, OT_ostta11g00260, OT_ostta11g00960; 4-alpha-glucanotransferase: OT_ostta02g03360, OT_ostta11g02110.
* Starch <=> Maltose + Dextrin. Starch <=> Dextrin + Maltose (R02112, EC 3.2.1.1, 3.2.1.2). Catalysed by alpha-amylase: OT_ostta07g01950, OT_ostta10g00260, OT_ostta16g00440; beta-amylase: OT_ostta02g04570, OT_ostta03g03180.
* Maltodextrin <=> Maltose. Maltodextrin + H2O <=> Maltose (R11262, EC 3.2.1.1, 3.2.1.2). Catalysed by alpha-amylase: OT_ostta07g01950, OT_ostta10g00260, OT_ostta16g00440; beta-amylase: OT_ostta02g04570, OT_ostta03g03180.
* alpha,alpha-Trehalose <=> D-Glucose. alpha,alpha-Trehalose + H2O <=> 2 D-Glucose (R00010, EC 3.2.1.28). Catalysed by alpha,alpha-trehalase: OT_ostta05g04330.
* O-Succinyl-L-homoserine <=> Succinate + L-Cystathionine. O-Succinyl-L-homoserine + L-Cysteine <=> L-Cystathionine + Succinate (R03260, EC 2.5.1.48). Catalysed by cystathionine gamma-synthase: OT_ostta09g00970.
* Succinate <=> Succinyl-CoA. GTP + Succinate + CoA <=> GDP + Orthophosphate + Succinyl-CoA (R00432, EC 6.2.1.4). Catalysed by succinyl-CoA synthetase alpha subunit: OT_ostta03g05920; succinyl-CoA synthetase beta subunit: OT_ostta04g04390.
* Succinate <=> Succinyl-CoA. ITP + Succinate + CoA <=> IDP + Orthophosphate + Succinyl-CoA (R00727, EC 6.2.1.4). Catalysed by succinyl-CoA synthetase alpha subunit: OT_ostta03g05920; succinyl-CoA synthetase beta subunit: OT_ostta04g04390.
* Succinate <=> Fumarate. Quinone + Succinate <=> Hydroquinone + Fumarate (R02164, EC 1.3.5.1). Catalysed by succinate dehydrogenase (ubiquinone) flavoprotein subunit: OT_ostta14g00080; succinate dehydrogenase (ubiquinone) iron-sulfur subunit: OT_ostta15g00650; succinate dehydrogenase (ubiquinone) cytochrome b560 subunit: OT_ostta06g03120; succinate dehydrogenase (ubiquinone) membrane anchor subunit: OT_ostta08g02280.
* L-Threonine <=> Glycine. L-Threonine <=> Glycine + Acetaldehyde (R00751, EC 4.1.2.48). Catalysed by threonine aldolase: OT_ostta08g02630.
* L-Threonine <=> 2-Oxobutanoate. L-Threonine <=> 2-Oxobutanoate + Ammonia (R00996, EC 4.3.1.19). Catalysed by threonine dehydratase: OT_ostta05g02740, OT_ostta12g01530; L-serine/L-threonine ammonia-lyase: OT_ostta02g03710.
* Geranyl diphosphate <=> all-trans-Nonaprenyl diphosphate. Geranyl diphosphate + 7 Isopentenyl diphosphate <=> all-trans-Nonaprenyl diphosphate + 7 Diphosphate (R09250, EC 2.5.1.84). Catalysed by all-trans-nonaprenyl-diphosphate synthase: OT_ostta17g01400.
* Links Echinenone and 3'-Hydroxyechinenone. Echinenone + 2 Reduced ferredoxin + H+ + Oxygen <=> 3'-Hydroxyechinenone + 2 Oxidized ferredoxin + H2O (R07561, EC 1.14.15.24). Catalysed by beta-carotene 3-hydroxylase: OT_ostta10g01980.
* Links 3'-Hydroxyechinenone and Adonixanthin. 3'-Hydroxyechinenone + 2 Reduced ferredoxin + H+ + Oxygen <=> Adonixanthin + 2 Oxidized ferredoxin + H2O (R07569, EC 1.14.15.24). Catalysed by beta-carotene 3-hydroxylase: OT_ostta10g01980.
* Echinenone <=> 3-Hydroxyechinenone. Echinenone + 2 Reduced ferredoxin + H+ + Oxygen <=> 3-Hydroxyechinenone + 2 Oxidized ferredoxin + H2O (R07562, EC 1.14.15.24). Catalysed by beta-carotene 3-hydroxylase: OT_ostta10g01980.
* 3-Hydroxyechinenone <=> Adonixanthin. 3-Hydroxyechinenone + 2 Reduced ferredoxin + H+ + Oxygen <=> Adonixanthin + 2 Oxidized ferredoxin + H2O (R07570, EC 1.14.15.24). Catalysed by beta-carotene 3-hydroxylase: OT_ostta10g01980.
* Fe-coproporphyrin III <=> Coproporphyrin III. Fe-coproporphyrin III + 2 H+ <=> Coproporphyrin III + Fe2+ (R11329, EC 4.99.1.9). Catalysed by protoporphyrin/coproporphyrin ferrochelatase: OT_ostta11g02670.
* Aminofructose 6-phosphate <=> Iminoerythrose 4-phosphate. Aminofructose 6-phosphate + D-Ribose 5-phosphate <=> Iminoerythrose 4-phosphate + Sedoheptulose 7-phosphate (R06590, EC 2.2.1.1). Catalysed by transketolase: OT_ostta07g04370.
* AMP <=> ADP. ADP + H2O <=> AMP + Orthophosphate (R00122, EC 3.6.1.5). Catalysed by apyrase: OT_ostta04g01140.
* AMP <=> ADP. ATP + AMP <=> 2 ADP (R00127, EC 2.7.4.3). Catalysed by adenylate kinase: OT_ostta04g03520, OT_ostta05g00550, OT_ostta07g03730, OT_ostta08g00060, OT_ostta09g02360; adenylate kinase: OT_ostta03g05480.
* AMP <=> IMP. AMP + H2O <=> IMP + Ammonia (R00181, EC 3.5.4.6). Catalysed by AMP deaminase: OT_ostta02g04470.
* IMP <=> 1-(5'-Phosphoribosyl)-5-formamido-4-imidazolecarboxamide. IMP + H2O <=> 1-(5'-Phosphoribosyl)-5-formamido-4-imidazolecarboxamide (R01127, EC 3.5.4.10). Catalysed by phosphoribosylaminoimidazolecarboxamide formyltransferase / IMP cyclohydrolase: OT_ostta01g06390.
* IMP <=> Xanthosine 5'-phosphate. IMP + NAD+ + H2O <=> Xanthosine 5'-phosphate + NADH + H+ (R01130, EC 1.1.1.205). Catalysed by IMP dehydrogenase: OT_ostta02g00810.
* Xanthosine 5'-phosphate <=> Xanthine. Xanthosine 5'-phosphate + Diphosphate <=> Xanthine + 5-Phospho-alpha-D-ribose 1-diphosphate (R02142, EC 2.4.2.8). Catalysed by hypoxanthine phosphoribosyltransferase: OT_ostta09g02100.
* Xanthosine 5'-phosphate <=> Xanthosine. Xanthosine 5'-phosphate + H2O <=> Xanthosine + Orthophosphate (R02719, EC 3.1.3.5). Catalysed by 5'-nucleotidase: OT_ostta12g00480.
* Sulfate <=> Adenylyl sulfate. ATP + Sulfate <=> Diphosphate + Adenylyl sulfate (R00529, EC 2.7.7.4). Catalysed by sulfate adenylyltransferase: OT_ostta10g00290.
* L-Asparagine <=> L-Aspartate. ATP + L-Aspartate + L-Glutamine + H2O <=> AMP + Diphosphate + L-Asparagine + L-Glutamate (R00578, EC 6.3.5.4). Catalysed by asparagine synthase (glutamine-hydrolysing): OT_ostta03g01320, OT_ostta05g01710.
* N-Acetylornithine <=> L-Ornithine. N-Acetylornithine + H2O <=> Acetate + L-Ornithine (R00669, EC 3.5.1.16). Catalysed by acetylornithine deacetylase: OT_ostta02g03830.
* Ethanol <=> Acetaldehyde. Ethanol + NADP+ <=> Acetaldehyde + NADPH + H+ (R00746, EC 1.1.1.2). Catalysed by alcohol dehydrogenase (NADP+): OT_ostta01g00590, OT_ostta08g02720.
* Ethanol <=> Acetaldehyde. Ethanol + NAD+ <=> Acetaldehyde + NADH + H+ (R00754, EC 1.1.1.1). Catalysed by S-(hydroxymethyl)glutathione dehydrogenase / alcohol dehydrogenase: OT_ostta15g01350.
* L-Leucine <=> 4-Methyl-2-oxopentanoate. L-Leucine + 2-Oxoglutarate <=> 4-Methyl-2-oxopentanoate + L-Glutamate (R01090, EC 2.6.1.42). Catalysed by branched-chain amino acid aminotransferase: OT_ostta04g04750, OT_ostta08g02240.
* Butanoyl-CoA <=> Crotonoyl-CoA. Butanoyl-CoA + FAD <=> FADH2 + Crotonoyl-CoA (R01175, EC 1.3.3.6, 1.3.8.7). Catalysed by acyl-CoA oxidase: OT_ostta01g02650, OT_ostta12g02310; acyl-CoA dehydrogenase: OT_ostta01g00320.
* alpha-D-Glucose <=> beta-D-Glucose (R01602, EC 5.1.3.3). Catalysed by aldose 1-epimerase: OT_ostta14g02860.
* beta-D-Glucose <=> beta-D-Glucose 6-phosphate. ATP + beta-D-Glucose <=> ADP + beta-D-Glucose 6-phosphate (R01600, EC 2.7.1.2). Catalysed by glucokinase: OT_ostta02g00840.
* alpha-D-Glucose <=> alpha-D-Glucose 6-phosphate. ATP + alpha-D-Glucose <=> ADP + alpha-D-Glucose 6-phosphate (R01786, EC 2.7.1.2). Catalysed by glucokinase: OT_ostta02g00840.
* (S)-3-Hydroxybutanoyl-CoA <=> Acetoacetyl-CoA. (S)-3-Hydroxybutanoyl-CoA + NAD+ <=> Acetoacetyl-CoA + NADH + H+ (R01975, EC 1.1.1.35). Catalysed by enoyl-CoA hydratase/3-hydroxyacyl-CoA dehydrogenase: OT_ostta03g04620.
* N-Acetylornithine <=> N-Acetyl-L-glutamate 5-semialdehyde. N-Acetylornithine + 2-Oxoglutarate <=> N-Acetyl-L-glutamate 5-semialdehyde + L-Glutamate (R02283, EC 2.6.1.11). Catalysed by acetylornithine aminotransferase: OT_ostta14g03050.
* Tropine <=> Tropinone. Tropine + NADP+ <=> Tropinone + NADPH + H+ (R02832, EC 1.1.1.206). Catalysed by tropinone reductase I: OT_ostta16g01100.
* (S)-3-Hydroxybutanoyl-CoA <=> Crotonoyl-CoA. (S)-3-Hydroxybutanoyl-CoA <=> Crotonoyl-CoA + H2O (R03026, EC 4.2.1.17). Catalysed by enoyl-CoA hydratase/3-hydroxyacyl-CoA dehydrogenase: OT_ostta03g04620.
* (S)-2-Methylbutanoyl-CoA <=> 2-Methylbut-2-enoyl-CoA. (S)-2-Methylbutanoyl-CoA + Acceptor <=> 2-Methylbut-2-enoyl-CoA + Reduced acceptor (R03172, EC 1.3.8.7). Catalysed by acyl-CoA dehydrogenase: OT_ostta01g00320.
* 5-Phosphoribosylamine <=> 5'-Phosphoribosylglycinamide. ATP + 5-Phosphoribosylamine + Glycine <=> ADP + Orthophosphate + 5'-Phosphoribosylglycinamide (R04144, EC 6.3.4.13). Catalysed by phosphoribosylamine---glycine ligase: OT_ostta12g01290.
* 5'-Phosphoribosylglycinamide <=> 5'-Phosphoribosyl-N-formylglycinamide. 10-Formyltetrahydrofolate + 5'-Phosphoribosylglycinamide <=> Tetrahydrofolate + 5'-Phosphoribosyl-N-formylglycinamide (R04325, EC 2.1.2.2). Catalysed by phosphoribosylglycinamide formyltransferase: OT_ostta06g02970.
* 5'-Phosphoribosyl-N-formylglycinamide <=> 2-(Formamido)-N1-(5'-phosphoribosyl)acetamidine. ATP + 5'-Phosphoribosyl-N-formylglycinamide + L-Glutamine + H2O <=> ADP + Orthophosphate + 2-(Formamido)-N1-(5'-phosphoribosyl)acetamidine + L-Glutamate (R04463, EC 6.3.5.3). Catalysed by phosphoribosylformylglycinamidine synthase: OT_ostta06g03820.
* 1-(5-Phospho-D-ribosyl)-5-amino-4-imidazolecarboxylate <=> Aminoimidazole ribotide. 1-(5-Phospho-D-ribosyl)-5-amino-4-imidazolecarboxylate <=> Aminoimidazole ribotide + CO2 (R04209, EC 4.1.1.21). Catalysed by phosphoribosylaminoimidazole carboxylase: OT_ostta09g00792.
* 1-(5-Phospho-D-ribosyl)-5-amino-4-imidazolecarboxylate <=> 1-(5'-Phosphoribosyl)-5-amino-4-(N-succinocarboxamide)-imidazole. ATP + 1-(5-Phospho-D-ribosyl)-5-amino-4-imidazolecarboxylate + L-Aspartate <=> ADP + Orthophosphate + 1-(5'-Phosphoribosyl)-5-amino-4-(N-succinocarboxamide)-imidazole (R04591, EC 6.3.2.6). Catalysed by phosphoribosylaminoimidazole-succinocarboxamide synthase: OT_ostta14g00500.
* 1-(5'-Phosphoribosyl)-5-amino-4-imidazolecarboxamide <=> 1-(5'-Phosphoribosyl)-5-formamido-4-imidazolecarboxamide. 10-Formyltetrahydrofolate + 1-(5'-Phosphoribosyl)-5-amino-4-imidazolecarboxamide <=> Tetrahydrofolate + 1-(5'-Phosphoribosyl)-5-formamido-4-imidazolecarboxamide (R04560, EC 2.1.2.3). Catalysed by phosphoribosylaminoimidazolecarboxamide formyltransferase / IMP cyclohydrolase: OT_ostta01g06390.
* Divinyl chlorophyllide a <=> Chlorophyllide. Divinyl chlorophyllide a + NADPH + H+ <=> Chlorophyllide + NADP+ (R06272, EC 1.3.1.75). Catalysed by divinyl chlorophyllide a 8-vinyl-reductase: OT_ostta15g01850.
* Chlorophyllide <=> Protochlorophyllide. Chlorophyllide + NADP+ <=> Protochlorophyllide + NADPH + H+ (R03845, EC 1.3.1.33). Catalysed by protochlorophyllide reductase: OT_ostta05g00530, OT_ostta07g01740.
* Protochlorophyllide <=> Divinylprotochlorophyllide. Divinylprotochlorophyllide + NADPH + H+ <=> Protochlorophyllide + NADP+ (R06896, EC 1.3.1.75). Catalysed by divinyl chlorophyllide a 8-vinyl-reductase: OT_ostta15g01850.
* Chlorophyll a <=> Pheophytin a. Chlorophyll a + 2 H+ <=> Pheophytin a + Magnesium cation (R08584, EC 4.99.1.10). Catalysed by magnesium dechelatase: OT_ostta13g01560.
* Chlorophyllide <=> Chlorophyll a. Chlorophyllide + Phytyl diphosphate <=> Chlorophyll a + Diphosphate (R06284, EC 2.5.1.62). Catalysed by chlorophyll/bacteriochlorophyll a synthase: OT_ostta08g01100.
* Chlorophyllide <=> 7(1)-Hydroxychlorophyllide a. Chlorophyllide + Oxygen + NADPH + H+ <=> 7(1)-Hydroxychlorophyllide a + H2O + NADP+ (R08203, EC 1.14.13.122). Catalysed by chlorophyllide a oxygenase: OT_ostta07g02450, OT_ostta12g01390.
* 7(1)-Hydroxychlorophyllide a <=> Chlorophyllide b. 7(1)-Hydroxychlorophyllide a + Oxygen + NADPH + H+ <=> Chlorophyllide b + 2 H2O + NADP+ (R08204, EC 1.14.13.122). Catalysed by chlorophyllide a oxygenase: OT_ostta07g02450, OT_ostta12g01390.
* Chlorophyllide b <=> Chlorophyll b. Chlorophyllide b + Phytyl diphosphate <=> Chlorophyll b + Diphosphate (R09067, EC 2.5.1.62). Catalysed by chlorophyll/bacteriochlorophyll a synthase: OT_ostta08g01100.
* Chlorophyll b <=> 7(1)-Hydroxychlorophyll a. 7(1)-Hydroxychlorophyll a + NAD+ <=> Chlorophyll b + NADH + H+ (R09069, EC 1.1.1.294). Catalysed by chlorophyll(ide) b reductase: OT_ostta01g02870.
* 7(1)-Hydroxychlorophyll a <=> Chlorophyll a. 7(1)-Hydroxychlorophyll a + 2 Reduced ferredoxin + 2 H+ <=> Chlorophyll a + 2 Oxidized ferredoxin + H2O (R09071, EC 1.17.7.2). Catalysed by 7-hydroxymethyl chlorophyll a reductase: OT_ostta07g00385.
* Chlorophyll b <=> 7(1)-Hydroxychlorophyll a. 7(1)-Hydroxychlorophyll a + NADP+ <=> Chlorophyll b + NADPH + H+ (R09070, EC 1.1.1.294). Catalysed by chlorophyll(ide) b reductase: OT_ostta01g02870.
* 7(1)-Hydroxychlorophyllide a <=> Chlorophyllide b. 7(1)-Hydroxychlorophyllide a + NAD+ <=> Chlorophyllide b + NADH + H+ (R08914, EC 1.1.1.294). Catalysed by chlorophyll(ide) b reductase: OT_ostta01g02870.
* 7(1)-Hydroxychlorophyllide a <=> Chlorophyllide b. 7(1)-Hydroxychlorophyllide a + NADP+ <=> Chlorophyllide b + NADPH + H+ (R08915, EC 1.1.1.294). Catalysed by chlorophyll(ide) b reductase: OT_ostta01g02870.
* Chlorophyllide <=> Pheophorbide a. Chlorophyllide + 2 H+ <=> Pheophorbide a + Magnesium cation (R09033, EC 4.99.1.10). Catalysed by magnesium dechelatase: OT_ostta13g01560.
* Bacteriochlorophyllide a <=> Geranylgeranyl bacteriochlorophyllide a. Geranylgeranyl diphosphate + Bacteriochlorophyllide a <=> Geranylgeranyl bacteriochlorophyllide a + Diphosphate (R11514, EC 2.5.1.133). Catalysed by chlorophyll/bacteriochlorophyll a synthase: OT_ostta08g01100.
* Divinyl chlorophyllide a <=> Divinylprotochlorophyllide. Divinyl chlorophyllide a + NADP+ <=> Divinylprotochlorophyllide + NADPH + H+ (R06286, EC 1.3.1.33). Catalysed by protochlorophyllide reductase: OT_ostta05g00530, OT_ostta07g01740.
* Lathosterol <=> 7-Dehydrocholesterol. Lathosterol + 2 Ferrocytochrome b5 + Oxygen + 2 H+ <=> 7-Dehydrocholesterol + 2 Ferricytochrome b5 + 2 H2O (R07215, EC 1.14.19.20). Catalysed by Delta7-sterol 5-desaturase: OT_ostta05g00930, OT_ostta20g00840.
* Very-long-chain (3R)-3-hydroxyacyl-CoA <=> Very-long-chain trans-2,3-dehydroacyl-CoA. Very-long-chain (3R)-3-hydroxyacyl-CoA <=> Very-long-chain trans-2,3-dehydroacyl-CoA + H2O (R10827, EC 4.2.1.134). Catalysed by very-long-chain (3R)-3-hydroxyacyl-CoA dehydratase: OT_ostta05g03730, OT_ostta13g02530.
* Very-long-chain trans-2,3-dehydroacyl-CoA <=> Very-long-chain acyl-CoA. Very-long-chain acyl-CoA + NADP+ <=> Very-long-chain trans-2,3-dehydroacyl-CoA + NADPH + H+ (R10828, EC 1.3.1.93). Catalysed by very-long-chain enoyl-CoA reductase: OT_ostta03g04210.
* Bacteriochlorophyll a <=> Geranylgeranyl bacteriochlorophyllide a. Bacteriochlorophyll a + 3 NADP+ <=> Geranylgeranyl bacteriochlorophyllide a + 3 NADPH + 3 H+ (R11226, EC 1.3.1.111). Catalysed by geranylgeranyl diphosphate/geranylgeranyl-bacteriochlorophyllide a reductase: OT_ostta02g02510.
* UDP-glucose <=> D-Glucose 1-phosphate. UTP + D-Glucose 1-phosphate <=> Diphosphate + UDP-glucose (R00289, EC 2.7.7.64). Catalysed by UDP-sugar pyrophosphorylase: OT_ostta13g02030.
* UDP-glucose <=> Amylose. UDP-glucose + Amylose <=> UDP + Amylose (R00292, EC 2.4.1.242). Catalysed by granule-bound starch synthase: OT_ostta06g02940.
* D-Fructose <=> D-Fructose 6-phosphate. ATP + D-Fructose <=> ADP + D-Fructose 6-phosphate (R00760, EC 2.7.1.4). Catalysed by fructokinase: OT_ostta07g04170.
* UDP-glucose <=> alpha,alpha'-Trehalose 6-phosphate. UDP-glucose + alpha-D-Glucose 6-phosphate <=> UDP + alpha,alpha'-Trehalose 6-phosphate (R02737, EC 2.4.1.15). Catalysed by trehalose 6-phosphate synthase/phosphatase: OT_ostta01g02440, OT_ostta12g02400.
* alpha,alpha'-Trehalose 6-phosphate <=> alpha,alpha-Trehalose. alpha,alpha'-Trehalose 6-phosphate + H2O <=> alpha,alpha-Trehalose + Orthophosphate (R02778, EC 3.1.3.12). Catalysed by trehalose 6-phosphate phosphatase: OT_ostta14g00250; trehalose 6-phosphate synthase/phosphatase: OT_ostta01g02440, OT_ostta12g02400.
* Links UDP-glucose and UDP-6-sulfoquinovose. UDP-glucose + Sulfite <=> UDP-6-sulfoquinovose + H2O (R05775, EC 3.13.1.1). Catalysed by UDP-sulfoquinovose synthase: OT_ostta10g03430.
* Prephytoene diphosphate <=> all-trans-Phytoene + Diphosphate (R07270, EC 2.5.1.32). Catalysed by 15-cis-phytoene synthase: OT_ostta05g03530, OT_ostta13g03060.
* Episterol + 2 Ferrocytochrome b5 + Oxygen + 2 H+ <=> 5,7,24(28)-Ergostatrienol + 2 Ferricytochrome b5 + 2 H2O (R07505). Catalysed by Delta7-sterol 5-desaturase: OT_ostta05g00930, OT_ostta20g00840.
* Enzyme N6-(dihydrolipoyl)lysine + NAD+ <=> Enzyme N6-(lipoyl)lysine + NADH + H+ (R07618, EC 1.8.1.4). Catalysed by dihydrolipoyl dehydrogenase: OT_ostta04g04830, OT_ostta11g02820.

## Other genes on the map
* OT_ostta02g04360: Pyruvate, phosphate dikinase [K01006; EC 2.7.9.1]
* OT_ostta09g03765: PEP-utilising enzyme, conserved site [K01006; EC 2.7.9.1]

The pathway described above: Biosynthesis of secondary metabolites - Ostreococcus tauri
KEGG pathway ota01110

## Modules complete in this genome
* Lysine biosynthesis, DAP aminotransferase pathway, aspartate => lysine (M00527)
* Tocopherol/tocotorienol biosynthesis, homogentisate + phytyl/geranylgeranyl-PP => tocopherol/tocotorienol (M00112)
* Valine/isoleucine biosynthesis, pyruvate => valine / 2-oxobutanoate => isoleucine (M00019)
* Cysteine biosynthesis, serine => cysteine (M00021)
* Shikimate pathway, phosphoenolpyruvate + erythrose-4P => chorismate (M00022)
* Tryptophan biosynthesis, chorismate => tryptophan (M00023)
* C10-C20 isoprenoid biosynthesis, bacteria (M00364)
* C10-C20 isoprenoid biosynthesis, plants (M00366)
* Tyrosine biosynthesis, chorismate => arogenate => tyrosine (M00040)
* Threonine biosynthesis, aspartate => homoserine => threonine (M00018)
* Heme biosynthesis, plants and bacteria, glutamate => heme (M00121)
* C5 isoprenoid biosynthesis, non-mevalonate pathway (M00096)
* Lycopene biosynthesis, geranylgeranyl-PP => lycopene (M00097)
* Leucine biosynthesis, 2-oxoisovalerate => 2-oxoisocaproate (M00432)
* Phenylalanine biosynthesis, chorismate => arogenate => phenylalanine (M00910)
* Xanthophyll cycle (M01046)

## Related pathways
* Glycolysis / Gluconeogenesis; Citrate cycle (TCA cycle); Pentose phosphate pathway; Ascorbate and aldarate metabolism; Cutin, suberine and wax biosynthesis; Steroid biosynthesis; Ubiquinone and other terpenoid-quinone biosynthesis; Arginine biosynthesis; Purine metabolism; Alanine, aspartate and glutamate metabolism; Glycine, serine and threonine metabolism; Monobactam biosynthesis; Cysteine and methionine metabolism; Valine, leucine and isoleucine degradation; Valine, leucine and isoleucine biosynthesis; Lysine biosynthesis; Histidine metabolism; Tryptophan metabolism; Phenylalanine, tyrosine and tryptophan biosynthesis; Phosphonate and phosphinate metabolism; Starch and sucrose metabolism; Glycerolipid metabolism; Glycerophospholipid metabolism; alpha-Linolenic acid metabolism; Glyoxylate and dicarboxylate metabolism; Butanoate metabolism; Riboflavin metabolism; Pantothenate and CoA biosynthesis; Porphyrin metabolism; Terpenoid backbone biosynthesis; Carotenoid biosynthesis; Sesquiterpenoid and triterpenoid biosynthesis; Isoquinoline alkaloid biosynthesis; Tropane, piperidine and pyridine alkaloid biosynthesis; Glucosinolate biosynthesis; Biosynthesis of various plant secondary metabolites
